2702.512 (emmamglass/bacterialvaginosis_interactions): Phenylalanine metabolism
Organism: Gardnerella vaginalis
6 reactions and 10 genes.
The model file names no subsystems; reactions are grouped by the subsystem or pathway that their identifiers have in BiGG, VMH, KEGG or MetaCyc, so a group may be only a fragment of its pathway.
The model names genes by KEGG entries, such as vei:Veis_0353. These are probably homologs, not this organism's own genes.

1. 2-phenylacetamide amidohydrolase, EC 3.5.1.4
   2-Phenylacetamide + H2O + H+ <-> PACT + NH3  (cytosol)
   Genes: vei:Veis_0353 or lagg:B0E33_10030

2. Phenylacetate-Coa Ligase, EC 6.2.1.30
   ATP + CoA + PACT -> Phenylacetyl-CoA + PPi + AMP + 2 H+  (cytosol)
   Genes: dba:Dbac_1405 or dov:DSCO28_35770 or dwd:DSCW_47150

3. Acetaldehyde Dehydrogenase (Acetylating), EC 1.2.1.10
   Acetaldehyde + NAD + CoA <-> NADH + Acetyl-CoA + H+  (cytosol)
   Genes: gva:HMPREF0424_0254

4. Phenylalanine Transaminase, EC 2.6.1.1, 2.6.1.5, 2.6.1.57
   L-Glutamate + Phenylpyruvate <-> 2-Oxoglutarate + L-Phenylalanine  (cytosol)
   Genes: gva:HMPREF0424_0235 or gva:HMPREF0424_1220

5. Phenylpyruvate keto-enol-isomerase, EC 5.3.2.1
   Phenylpyruvate <-> enol-Phenylpyruvate  (cytosol)
   Genes: tee:Tel_09965

6. N-Benzoylglycine amidohydrolase, EC 3.5.1.32
   Hippurate + H2O <-> Glycine + Benzoate  (cytosol)
   Genes: bstg:WT74_21855